Cardiolipin Biosynthesis CL(i-14:0/a-13:0/a-17:0/i-14:0)[rac] (PW364267)

Organism: Homo sapiens
Category: Metabolic

Summary:
Cardiolipin (CL) is an important component of the inner mitochondrial membrane where it constitutes about 20% of the total lipid composition. It is essential for the optimal function of numerous enzymes that are involved in mitochondrial energy metabolism (Wikipedia). Cardiolipin biosynthesis occurs mainly in the mitochondria, but there also exists an alternative synthesis route for CDP-diacylglycerol that takes place in the endoplasmic reticulum. This second route may supplement this pathway. All membrane-localized enzymes are coloured dark green in the image. First, dihydroxyacetone phosphate (or glycerone phosphate) from glycolysis is used by the cytosolic enzyme glycerol-3-phosphate dehydrogenase [NAD(+)] to synthesize sn-glycerol 3-phosphate. Second, the mitochondrial outer membrane enzyme glycerol-3-phosphate acyltransferase esterifies an acyl-group to the sn-1 position of sn-glycerol 3-phosphate to form 1-acyl-sn-glycerol 3-phosphate (lysophosphatidic acid or LPA). Third, the enzyme 1-acyl-sn-glycerol-3-phosphate acyltransferase converts LPA into phosphatidic acid (PA or 1,2-diacyl-sn-glycerol 3-phosphate) by esterifying an acyl-group to the sn-2 position of the glycerol backbone. PA is then transferred to the inner mitochondrial membrane to continue cardiolipin synthesis. Fourth, magnesium-dependent phosphatidate cytidylyltransferase catalyzes the conversion of PA into CDP-diacylglycerol. Fifth, CDP-diacylglycerol--glycerol-3-phosphate 3-phosphatidyltransferase synthesizes phosphatidylglycerophosphate (PGP). Sixth, phosphatidylglycerophosphatase and protein-tyrosine phosphatase dephosphorylates PGP to form phosphatidylglycerol (PG). Last, cardiolipin synthase catalyzes the synthesis of cardiolipin by transferring a phosphatidyl group from a second CDP-diacylglycerol to PG. It requires a divalent metal cation cofactor.

Reactions among these elements:
1. Dihydroxyacetone phosphate + NADH => Glycerol 3-phosphate + NAD; enzyme: Glycerol-3-phosphate dehydrogenase [NAD(+)], cytoplasmic (GPD1)
2. Isotetradecanoyl-CoA + Glycerol 3-phosphate => Coenzyme A + LysoPA(i-14:0/0:0); enzyme: Glycerol-3-phosphate acyltransferase (GPAM)
3. LysoPA(i-14:0/0:0) + Anteisotridecanoyl-CoA => PA(i-14:0/a-13:0) + Coenzyme A; enzyme: 1-Acyl-sn-glycerol-3-phosphate acyltransferase epsilon (AGPAT5)
4. Cytidine triphosphate + PA(i-14:0/a-13:0) => Pyrophosphate + CDP-DG(i-14:0/a-13:0); enzyme: Phosphatidate cytidylyltransferase 2 (CDS2)
5. CDP-DG(i-14:0/a-13:0) + Glycerol 3-phosphate => PGP(i-14:0/a-13:0) + Cytidine monophosphate; enzyme: CDP-diacylglycerol--glycerol-3-phosphate 3-phosphatidyltransferase, mitochondrial (PGS1)

Proteins:
Glycerol-3-phosphate dehydrogenase [NAD(+)], cytoplasmic (GPD1, P21695); 1-Acyl-sn-glycerol-3-phosphate acyltransferase epsilon (AGPAT5, Q9NUQ2); Phosphatidate cytidylyltransferase 2 (CDS2, O95674); CDP-diacylglycerol--glycerol-3-phosphate 3-phosphatidyltransferase, mitochondrial (PGS1, Q32NB8); Phosphatidylglycerophosphatase and protein-tyrosine phosphatase 1 (PTPMT1, Q8WUK0); Cardiolipin synthase (CRLS1, Q9UJA2); Glycerol-3-phosphate acyltransferase

Genes in the diagram:
GPAM

Metabolites:
Anteisotridecanoyl-CoA; CDP-DG(a-17:0/i-14:0); CDP-DG(i-14:0/a-13:0); Coenzyme A; Cytidine monophosphate; Cytidine triphosphate; Dihydroxyacetone phosphate; Glycerol 3-phosphate; Hydrogen Ion; Isotetradecanoyl-CoA; LysoPA(i-14:0/0:0); NAD; NADH; PA(i-14:0/a-13:0); PG(16:0/16:0); PGP(i-14:0/a-13:0); Phosphate; Pyrophosphate; Water

References:
PMID 16678169, PMID 21173190, PMID 22409430, PMID 16460752